Model Exported from COBRA Toolbox (emilpaulitz/PCM): MetaCyc:mevalonate pathway I (eukaryotes and bacteria)
Organism: an organism or community that the file does not name
3 reactions and 6 genes.

1. isopentenyl-diphosphate Delta3-Delta2-isomerase, EC 5.3.3.2
   [PR0101] Isopentenyl_diphosphate <-> Dimethylallyl_diphosphate  (chloroplast)
   Genes: lcl_NC_029260.1_prot_XP_015637711.1_1881 or lcl_NC_029262.1_prot_XP_015646798.1_2061

2. acetyl-CoA:acetyl-CoA C-acetyltransferase, EC 2.3.1.16, 2.3.1.9
   2 [FA0705] CoA 2:0 [Acetyl coenzyme A] + 4 H+, proton <-> CoA + Acetoacetyl-CoA  (chloroplast)
   Genes: lcl_NC_029264.1_prot_XP_015651167.1_205
   Note: Evidence and GPR from Uniprot or BRENDA

3. acetyl-CoA:acetoacetyl-CoA C-acetyltransferase (thioester-hydrolysing, carboxymethyl-forming), EC 2.3.3.10
   H2O, water + [FA0705] CoA 2:0 [Acetyl coenzyme A] + Acetoacetyl-CoA -> CoA + (S)-3-Hydroxy-3-methylglutaryl-CoA  (chloroplast)
   Genes: Potri.003G120300 or Potri.001G111700 or Potri.003G120400
   Note: Evidence and GPR from Uniprot or BRENDA

Genes: lcl_NC_029260.1_prot_XP_015637711.1_1881, lcl_NC_029262.1_prot_XP_015646798.1_2061, lcl_NC_029264.1_prot_XP_015651167.1_205, Potri.003G120300, Potri.001G111700, Potri.003G120400